blankName (saracardoso/Metabolic_Models): Fatty acid oxidation (part 1 of 3)
Organism: Homo sapiens
455 reactions and 65 genes.

1. Transport into the Mitochondria (Carnitine) (MAR00064)
   ocosatetraenoylcarnitine [cytosol] => ocosatetraenoylcarnitine [mitochondria]
   Genes: SLC25A20 Closed in the default model.

2. Aldehyde Dehydrogenase (Pristanal, NAD) (MAR00067)
   H2O + NAD+ + 2(S)-pristanal => 2 H+ + NADH + pristanic acid  (cytosol)
   Genes: ALDH3A2
   Evidence: PMID 11591435, 8528251

3. Fatty-Acid- Coenzyme A Ligase (MAR00739), EC 6.2.1.3
   ATP + CoA + pristanic acid => AMP + PPi + Pristanoyl Coenzyme A  (cytosol)
   Genes: SLC27A2
   Evidence: PMID 11591435 Closed in the default model.

4. Transport into the Mitochondria (Carnitine) (MAR00076)
   eicosanoylcarnitine [cytosol] => eicosanoylcarnitine [mitochondria]
   Genes: SLC25A20 Closed in the default model.

5. C160 Transport into the Mitochondria (MAR00102)
   L-palmitoylcarnitine [cytosol] <=> L-palmitoylcarnitine [mitochondria]
   Genes: SLC25A20
   Evidence: PMID 14598172

6. C161 Transport into the Mitochondria (MAR00106), EC 2.3.1.21
   palmitoleoyl-carnitine [cytosol] <=> palmitoleoyl-carnitine [mitochondria]
   Genes: SLC25A20

7. C180 Transport into the Mitochondria (MAR00107)
   stearoylcarnitine [cytosol] => stearoylcarnitine [mitochondria]
   Genes: SLC25A20
   Evidence: PMID 14598172 Closed in the default model.

8. Arachidonic Acid Transport into the Mitochondria (MAR00111)
   arachidonyl-carnitine [cytosol] <=> arachidonyl-carnitine [mitochondria]
   Genes: SLC25A20
   Evidence: PMID 14598172

9. C226 Transport into the Mitochondria (MAR00112)
   docosahexaenoylcarnitine [cytosol] => docosahexaenoylcarnitine [mitochondria]
   Evidence: PMID 14598172 Closed in the default model.

10. Transport into the Mitochondria (Carnitine) (MAR00128)
   (7Z,10Z,13Z,16Z,19Z)-docosapentaenoylcarnitine [cytosol] => (7Z,10Z,13Z,16Z,19Z)-docosapentaenoylcarnitine [mitochondria]
   Genes: SLC25A20 Closed in the default model.

11. Transport into the Mitochondria (Carnitine) (MAR00143), EC 3.5.4.12
   (4Z,7Z,10Z,13Z,16Z)-docosapentaenoylcarnitine [cytosol] => (4Z,7Z,10Z,13Z,16Z)-docosapentaenoylcarnitine [mitochondria]
   Genes: SLC25A20 Closed in the default model.

12. Transport into the Mitochondria (Carnitine) (MAR00252)
   eicosatrienoylcarnitine [cytosol] => eicosatrienoylcarnitine [mitochondria]
   Genes: SLC25A20 Closed in the default model.

13. Transport of 2, 6 Dimethylheptanoyl Carnitine, Mitochondrial (MAR00286), EC 2.5.1.1
   2,6-dimethylheptanoyl-carnitine [cytosol] => 2,6-dimethylheptanoyl-carnitine [mitochondria] Closed in the default model.

14. 4, 8 Dimethylnonanoyl Carnitine Transport, Mitochondrial (MAR00315), EC 2.3.1.21
   4,8-dimethylnonanoylcarnitine [cytosol] => 4,8-dimethylnonanoylcarnitine [mitochondria]
   Evidence: PMID 9299016, 9819701 Closed in the default model.

15. Transport of 8Z,11Z,14Z,17Z-Eicosatetraenoylcarnitine, Mitochondrial (MAR00451)
   (8Z,11Z,14Z,17Z)-eicosatetraenoylcarnitine [cytosol] => (8Z,11Z,14Z,17Z)-eicosatetraenoylcarnitine [mitochondria]
   Genes: SLC25A20 Closed in the default model.

16. Fatty-Acid- Coenzyme A Ligase (MAR00737), EC 6.2.1.3
   ATP + CoA + elaidate <=> (2E)-octadecenoyl-CoA + AMP + PPi  (cytosol)
   Genes: ACSL1
   Evidence: PMID 15292367

17. Carnitine O-Palmitoyltransferase (MAR00452), EC 2.3.1.21
   (2E)-octadecenoyl-CoA + L-carnitine <=> (9E)-octadecenoylcarnitine + CoA  (cytosol)
   Genes: CPT1A or CPT1C or CPT1B

18. Transport of (9E)-Octadecenoylcarnitine, Mitochondrial (MAR00465), EC 2.3.1.21
   (9E)-octadecenoylcarnitine [cytosol] => (9E)-octadecenoylcarnitine [mitochondria]
   Genes: SLC25A20 Closed in the default model.

19. Carnitine Transferase (MAR00455), EC 2.6.1.1
   (9E)-octadecenoylcarnitine + CoA <=> (2E)-octadecenoyl-CoA + L-carnitine  (mitochondria)
   Genes: CPT2

20. Beta Oxidation Fatty Acid (MAR00778), EC 4.2.1.74
   (2E)-octadecenoyl-CoA + 5 CoA + 4 FAD + 5 H2O + 5 NAD+ => 5 acetyl-CoA + 4 FADH2 + 5 H+ + 5 NADH + octanoyl-CoA  (mitochondria)
   Genes: ACADM or ACADS

21. Acetyl Coenzyme A C-Acyltransferase (MAR03381), EC 2.3.1.16
   CoA + 3-Oxo-Cis-8-Tetradecenoyl Coenzyme A <=> acetyl-CoA + Cis-6-Dodecenoyl Coenzyme A  (mitochondria)
   Genes: HADHA or HADHB or ACAA2
   Evidence: PMID 10407780, 7775433

22. Acyl Coenzyme A Oxidase (MAR03997), EC 1.3.3.6
   O2 + Cis-6-Dodecenoyl Coenzyme A => H2O2 + trans,cis-lauro-2,6-dienoyl-CoA  (mitochondria)
   Genes: ACOX1
   Evidence: PMID 11356164, 7775433

23. Beta Oxidation of Med/Long Chain Fatty Acid (MAR01009), EC 1.3.99.3
   3 CoA + 3 FAD + 3 H2O + 3 NAD+ + octanoyl-CoA => 4 acetyl-CoA + 3 FADH2 + 3 H+ + 3 NADH  (mitochondria)
   Genes: ACADM or ACADS
   Evidence: PMID 2565344, 3035565

24. Trans-Oct-2-Enoyl Coenzyme A Reductase (MAR02148), EC 1.3.1.38
   NADP+ + octanoyl-CoA <=> (2E)-octenoyl-CoA + H+ + NADPH  (mitochondria)
   Genes: PECR or MECR
   Evidence: PMID 12654921

25. Acyl-CoA Oxidase (MAR02369), EC 1.3.3.6
   octanoyl-CoA + ubiquinone => (2E)-octenoyl-CoA + ubiquinol  (mitochondria)
   Genes: ACOX3 or ACOX1
   Evidence: PMID 17603022, 1774065, 3597357, 6240978, 7876265 Closed in the default model.

26. Fatty Acid Beta Oxidation (C8->C6), Mitochondrial (MAR06329)
   CoA + FAD + H2O + NAD+ + octanoyl-CoA => acetyl-CoA + FADH2 + H+ + hexanoyl-CoA + NADH  (mitochondria)
   Genes: ACADM and ECHS1 and HADH and ACAA2
   Evidence: PMID 20195903, 20490924, 17143551 Closed in the default model.

27. Trans-Hex-2-Enoyl Coenzyme A Reductase (MAR02207), EC 1.3.1.38
   (2E)-hexenoyl-CoA + H+ + NADPH <=> hexanoyl-CoA + NADP+  (mitochondria)
   Genes: PECR or MECR
   Evidence: PMID 12654921

28. Acyl-CoA Oxidase (MAR02372), EC 1.3.3.6
   hexanoyl-CoA + ubiquinone => (2E)-hexenoyl-CoA + ubiquinol  (mitochondria)
   Genes: ACOX3 or ACOX1
   Evidence: PMID 17603022, 1774065, 3597357, 6240978, 7876265 Closed in the default model.

29. Fatty Acid Beta Oxidation (C6:1->C4:0), Mitochondrial (MAR06279)
   (2E)-hexenoyl-CoA + CoA + H2O + NAD+ => acetyl-CoA + butyryl-CoA + H+ + NADH  (mitochondria)
   Genes: ECHS1 and HADH and ACAA2
   Evidence: PMID 20195903, 20490924, 17143551

30. Fatty Acid Beta Oxidation (C4->C2), Mitochondrial (MAR05449)
   butyryl-CoA + CoA + FAD + H2O + NAD+ => 2 acetyl-CoA + FADH2 + H+ + NADH  (mitochondria)
   Genes: ACADS and ECHS1 and HADH and ACAA2
   Evidence: PMID 20195903, 20490924, 17143551

31. Fatty Acid Beta Oxidation (C6->C4), Mitochondrial (MAR06283)
   CoA + FAD + H2O + hexanoyl-CoA + NAD+ => acetyl-CoA + butyryl-CoA + FADH2 + H+ + NADH  (mitochondria)
   Genes: ACADM and ECHS1 and HADH and ACAA2
   Evidence: PMID 20195903, 20490924, 17143551 Closed in the default model.

32. Acyl-Coenzyme A Hydrolase, Mitochondrial (MAR10374)
   H2O + hexanoyl-CoA => CoA + H+ + Hexanoate (N-C6:0)  (mitochondria) Closed in the default model.

33. C161 Transport into the Mitochondria (MAR00104), EC 2.3.1.21
   CoA + hexadecenoylcarnitine(9) <=> (2E)-hexadecenoyl-CoA + L-carnitine  (mitochondria)
   Genes: CPT2

34. Beta Oxidation Fatty Acid (MAR00764), EC 4.2.1.74
   (2E)-hexadecenoyl-CoA + 4 CoA + 3 FAD + 4 H2O + 4 NAD+ => 4 acetyl-CoA + 3 FADH2 + 4 H+ + 4 NADH + octanoyl-CoA  (mitochondria)
   Genes: ACADM or ACADS

35. Trans-Hexadec-2-Enoyl Coenzyme A Reductase (MAR02028), EC 1.3.1.38
   NADP+ + palmitoyl-CoA <=> (2E)-hexadecenoyl-CoA + H+ + NADPH  (mitochondria)
   Genes: PECR or MECR
   Evidence: PMID 12654921

36. Transport of Octadecenoyl Coenzyme A into Mitochondrial Matrix (MAR00109), EC 2.3.1.21
   CoA + octadecenoylcarnitine(5) <=> L-carnitine + oleoyl-CoA  (mitochondria)
   Genes: CPT2
   Evidence: PMID 1528846, 1988962

37. Carnitine Transferase (MAR01489)
   CoA + Alpha-Linolenyl Carnitine <=> L-carnitine + linolenoyl-CoA  (mitochondria)
   Genes: CPT2

38. Carnitine Transferase (MAR01736)
   CoA + (9Z,12Z,15Z,18Z,21Z)-tetracosapentaenoylcarnitine <=> L-carnitine + (9Z,12Z,15Z,18Z,21Z)-tetracosapentaenoyl-CoA  (mitochondria)
   Genes: CPT2

39. Carnitine Transferase (MAR01757)
   CoA + (6Z,9Z,12Z,15Z,18Z)-tetracosapentaenoylcarnitine <=> L-carnitine + (6Z,9Z,12Z,15Z,18Z)-tetracosapentaenoyl-CoA  (mitochondria)
   Genes: CPT2

40. Carnitine Transferase (MAR01773), EC 3.6.1.15
   CoA + (9Z,12Z,15Z,18Z)-tetracosatetraenoylcarnitine <=> L-carnitine + (9Z,12Z,15Z,18Z)-tetracosatetraenoyl-CoA  (mitochondria)
   Genes: CPT2

41. Active Transport (MAR02340)
   L-carnitine [mitochondria] + propanoyl-CoA [cytosol] => L-carnitine [cytosol] + propanoyl-CoA [mitochondria]
   Evidence: PMID 12133002, 4475632, 5810070 Closed in the default model.

42. Carnitine O-Palmitoyltransferase (MAR00103), EC 2.3.1.21
   L-carnitine + (2E)-hexadecenoyl-CoA => CoA + hexadecenoylcarnitine(9)  (cytosol)
   Genes: CPT1A or CPT1C or CPT1B Closed in the default model.

43. C161 Transport into the Mitochondria (MAR00105), EC 2.3.1.21
   hexadecenoylcarnitine(9) [cytosol] => hexadecenoylcarnitine(9) [mitochondria]
   Genes: SLC25A20 Closed in the default model.

44. Transport of Octadecenoyl Coenzyme A into Mitochondrial Matrix (MAR00108), EC 2.3.1.21
   L-carnitine + oleoyl-CoA => CoA + octadecenoylcarnitine(5)  (cytosol)
   Genes: CPT1A or CPT1C or CPT1B
   Evidence: PMID 1988962 Closed in the default model.

45. C181 Transport into the Mitochondria (MAR00110), EC 2.3.1.21
   octadecenoylcarnitine(5) [cytosol] => octadecenoylcarnitine(5) [mitochondria]
   Genes: SLC25A20
   Evidence: PMID 14598172 Closed in the default model.

46. Carnitine Octadecenoyl Transferase (MAR11310)
   CoA + octadecenoylcarnitine(5) => L-carnitine + oleoyl-CoA  (cytosol)
   Evidence: PMID 21749716 Closed in the default model.

47. Carnitine O-Palmitoyltransferase (MAR01488), EC 2.3.1.21
   L-carnitine + linolenoyl-CoA <=> CoA + Alpha-Linolenyl Carnitine  (cytosol)
   Genes: CPT1A or CPT1C or CPT1B

48. Transport into the Mitochondria (Carnitine) (MAR01491)
   Alpha-Linolenyl Carnitine [cytosol] <=> Alpha-Linolenyl Carnitine [mitochondria]
   Genes: SLC25A20

49. Production of Decanoylcarnitine (MAR04457)
   decanoyl-CoA + L-carnitine <=> CoA + Decanoyl Carnitine  (cytosol)
   Genes: CPT1A or CPT1C or CPT1B
   Evidence: PMID 18767270, 18075239

50. Transport of Decanoyl Carnitine into Extra Cellular Space (MAR04478)
   Decanoyl Carnitine [cytosol] => Decanoyl Carnitine [extracellular]
   Evidence: PMID 19720082 Closed in the default model.

51. Production of Sebacoylcarnitine (MAR04491)
   L-carnitine + Sebacoyl Coenzyme A <=> CoA + Sebacoyl Carnitine  (cytosol)
   Genes: CPT1A or CPT1C or CPT1B
   Evidence: PMID 20173117

52. Transport of Sebacoyl Carnitine into Cytosol (MAR04479)
   Sebacoyl Carnitine [peroxisome] <=> Sebacoyl Carnitine [cytosol]
   Genes: SLC25A20
   Evidence: PMID 18264800

53. Transport of Sebacoyl Carnitine into Extra Cellular Space (MAR04502)
   Sebacoyl Carnitine [cytosol] => Sebacoyl Carnitine [extracellular]
   Evidence: PMID 6959231, 3119938 Closed in the default model.

54. Production of 3-Ohdecanoylcarnitinec (MAR04504)
   L-carnitine + (S)-hydroxydecanoyl-CoA <=> CoA + 3-Hydroxydecanoylcarnitine  (cytosol)
   Genes: CPT1A or CPT1C or CPT1B
   Evidence: PMID 10657396, 15794660

55. Transport of 3-Hydroxydecanoyl Carnitine into Extra Cellular Space (MAR04800)
   3-Hydroxydecanoylcarnitine [cytosol] => 3-Hydroxydecanoylcarnitine [extracellular]
   Evidence: PMID 19720082 Closed in the default model.

56. Production of Dodecanoylcarnitine (MAR04506)
   lauroyl-CoA + L-carnitine => CoA + Lauroyl Carnitine  (cytosol)
   Genes: CPT1A or CPT1C or CPT1B
   Evidence: PMID 12828998, 9498103, 3955080 Closed in the default model.

57. Transport of Lauroyl Carnitine into Extra Cellular Space (MAR04795)
   Lauroyl Carnitine [cytosol] => Lauroyl Carnitine [extracellular]
   Evidence: PMID 21463612, 12828998, 9498103, 20026021 Closed in the default model.

58. Production of 3-Ohdodecanoylcarnitinec (MAR04522)
   L-carnitine + (S)-3-hydroxydodecanoyl-CoA <=> CoA + 3-Hydroxydodecanoylcarnitine  (cytosol)
   Genes: CPT1A or CPT1C or CPT1B
   Evidence: PMID 10657396, 15794660

59. Transport of 3-Hydroxydodecanoyl Carnitine into Extra Cellular Space (MAR04794)
   3-Hydroxydodecanoylcarnitine [cytosol] => 3-Hydroxydodecanoylcarnitine [extracellular]
   Evidence: PMID 15535801 Closed in the default model.

60. Production of Myristoylcarnitine (MAR04562)
   L-carnitine + myristoyl-CoA => CoA + tetradecanoylcarnitine  (cytosol)
   Genes: CPT1A or CPT1C or CPT1B
   Evidence: PMID 19137688, 15653102, 12403251 Closed in the default model.

61. Production of 3-Hydroxytetradecenoyl Carnitine (MAR04571)
   L-carnitine + 3-Hydroxy Tetradecenoyl-7 Coenzyme A <=> CoA + 3-Hydroxy Tetradecenoyl-7-Carnitine  (cytosol)
   Genes: CPT1A or CPT1C or CPT1B
   Evidence: PMID 21281499

62. Excretion of 3-Hydroxy Tetradecenoyl-7-Carnitine (MAR04576)
   3-Hydroxy Tetradecenoyl-7-Carnitine [cytosol] => 3-Hydroxy Tetradecenoyl-7-Carnitine [extracellular]
   Evidence: PMID 21281499 Closed in the default model.

63. Production of Tetradecadienoylcarnitine (MAR04581)
   L-carnitine + Tetradecadienoyl Coenzyme A => CoA + Tetradecadienoyl Carnitine  (cytosol)
   Genes: CPT1A or CPT1C or CPT1B
   Evidence: PMID 11433098 Closed in the default model.

64. Transport of Tetradecadienoyl Carnitine into Extra Cellular Space (MAR06856)
   Tetradecadienoyl Carnitine [cytosol] => Tetradecadienoyl Carnitine [extracellular]
   Evidence: PMID 19720082 Closed in the default model.

65. Production of 3-Hydroxytetradeca Dienoyl Carnitine (MAR04598)
   L-carnitine + 3-Hydroxy Trans5,8Tetradecadienoyl Coenzyme A <=> CoA + 3-Hydroxy Trans5,8Tetradecadienoyl Carnitine  (cytosol)
   Genes: CPT1A or CPT1C or CPT1B
   Evidence: PMID 21281499

66. Excretion of 3-Hydroxy Trans5,8Tetradecadienoyl Carnitine (MAR04609)
   3-Hydroxy Trans5,8Tetradecadienoyl Carnitine [cytosol] => 3-Hydroxy Trans5,8Tetradecadienoyl Carnitine [extracellular]
   Evidence: PMID 21281499 Closed in the default model.

67. Production of 3-Hydroxytetradecanoylcarnitine (MAR04610)
   L-carnitine + (S)-3-hydroxytetradecanoyl-CoA <=> CoA + 3-Hydroxy-Tetradecanoyl Carnitine  (cytosol)
   Genes: CPT1A or CPT1C or CPT1B
   Evidence: PMID 15896654

68. Transport of 3-Hydroxy-Tetradecanoyl Carnitine into Extra Cellular Space (MAR06590)
   3-Hydroxy-Tetradecanoyl Carnitine [cytosol] => 3-Hydroxy-Tetradecanoyl Carnitine [extracellular]
   Evidence: PMID 20583174 Closed in the default model.

69. Production of 3-Hydroxyhexadecenoylcarnitine (MAR04613)
   L-carnitine + 3-Hydroxyhexadecenoyl Coenzyme A <=> CoA + 3-Hydroxyhexadecenoylcarnitine  (cytosol)
   Genes: CPT1A or CPT1C or CPT1B
   Evidence: PMID 15794660

70. Transport of 3-Hydroxyhexadecenoyl Carnitine into Extra Cellular Space (MAR06494)
   3-Hydroxyhexadecenoylcarnitine [cytosol] => 3-Hydroxyhexadecenoylcarnitine [extracellular]
   Evidence: PMID 19720082 Closed in the default model.

71. Production of 3-Hydroxy Hexadecadienoyl Carnitine (MAR04620)
   L-carnitine + 3-Hydroxy Trans7,10-Hexadecadienoyl Coenzyme A <=> CoA + 3-Hydroxy Trans7,10-Hexadecadienoyl Carnitine  (cytosol)
   Genes: CPT1A or CPT1C or CPT1B
   Evidence: PMID 21281499

72. Excretion of 3-Hydroxy Trans7,10-Hexadecadienoyl Carnitine (MAR04622)
   3-Hydroxy Trans7,10-Hexadecadienoyl Carnitine [cytosol] => 3-Hydroxy Trans7,10-Hexadecadienoyl Carnitine [extracellular]
   Evidence: PMID 21281499 Closed in the default model.

73. Production of Hexadecanedioylcarnitine (MAR04624)
   L-carnitine + Hexadecanedioyl Coenzyme A <=> CoA + Hexadecanedioic Acid Mono-L-Carnitine Ester  (cytosol)
   Genes: CPT1A or CPT1C or CPT1B
   Evidence: PMID 20173117

74. Transport of Hexadecanedioic Acid Mono-L-Carnitine Ester into Extra Cellular Space (MAR04626)
   Hexadecanedioic Acid Mono-L-Carnitine Ester [cytosol] => Hexadecanedioic Acid Mono-L-Carnitine Ester [extracellular]
   Evidence: PMID 2064600 Closed in the default model.

75. Production of 3-Hydroxyhexadecanoylcarnitinec (MAR04634)
   L-carnitine + 3-Hydroxyhexadecanoyl Coenzyme A <=> CoA + 3-Hydroxyhexadecanoylcarnitine  (cytosol)
   Genes: CPT1A or CPT1C or CPT1B
   Evidence: PMID 15794660

76. Transport of 3-Hydroxyhexadecanoyl Carnitine into Extra Cellular Space (MAR06497)
   3-Hydroxyhexadecanoylcarnitine [cytosol] => 3-Hydroxyhexadecanoylcarnitine [extracellular]
   Evidence: PMID 19720082 Closed in the default model.

77. Production of 3-Hydroxyoctadecadienoylcarnitine (MAR04638)
   L-carnitine + 3-Hydroxyoctadecadienoyl Coenzyme A <=> CoA + 3-Hydroxyoctadecadienoylcarnitine  (cytosol)
   Genes: CPT1A or CPT1C or CPT1B
   Evidence: PMID 15794660

78. Transport of 3-Hydroxyoctadecadienoyl Carnitine into Extra Cellular Space (MAR06541)
   3-Hydroxyoctadecadienoylcarnitine [cytosol] => 3-Hydroxyoctadecadienoylcarnitine [extracellular] Closed in the default model.

79. Production of 3-Hydroxyoctadecanoylcarnitine (MAR04639)
   L-carnitine + (S)-3-Hydroxyoctadecanoyl Coenzyme A <=> CoA + 3-Hydroxyoctadecanoyl Carnitine  (cytosol)
   Genes: CPT1A or CPT1C or CPT1B
   Evidence: PMID 7977144

80. Transport of 3-Hydroxyoctadecanoyl Carnitine into Extra Cellular Space (MAR06582)
   3-Hydroxyoctadecanoyl Carnitine [cytosol] => 3-Hydroxyoctadecanoyl Carnitine [extracellular]
   Evidence: PMID 19720082 Closed in the default model.

81. Production of 3-Hydroxybytyryl Carnitinec (MAR04671)
   L-carnitine + (R)-3-hydroxybutanoyl-CoA <=> CoA + 3-Hydroxy Butyryl Carnitine  (cytosol)
   Genes: CPT1A or CPT1C or CPT1B
   Evidence: PMID 17442642

82. Transport of 3-Hydroxy Butyryl Carnitine into Extra Cellular Space (MAR04455)
   3-Hydroxy Butyryl Carnitine [cytosol] => 3-Hydroxy Butyryl Carnitine [extracellular]
   Evidence: PMID 20157782, 17347912, 11489939 Closed in the default model.

83. Production of Isovalerylcarnitine (MAR04707)
   L-carnitine + isovaleryl-CoA <=> CoA + Isovaleryl Carnitine  (cytosol)
   Genes: CPT1A or CPT1C or CPT1B
   Evidence: PMID 20807522, 20591710

84. Transport of Isovaleryl Carnitine into the Extra Cellular Space (MAR06594)
   Isovaleryl Carnitine [cytosol] => Isovaleryl Carnitine [extracellular]
   Evidence: PMID 19720082 Closed in the default model.

85. Production of Tiglylcarnitine (MAR04711)
   L-carnitine + tiglyl-CoA <=> CoA + Tiglyl Carnitine  (cytosol)
   Genes: CPT1A or CPT1C or CPT1B
   Evidence: PMID 8930414, 14518824

86. Transport of Tiglyl Carnitine into the Extra Cellular Fluid (MAR06858)
   Tiglyl Carnitine [cytosol] => Tiglyl Carnitine [extracellular]
   Evidence: PMID 20157782 Closed in the default model.

87. Production of Hexanoylcarnitine (MAR04719)
   hexanoyl-CoA + L-carnitine <=> CoA + Hexanoyl Carnitine  (cytosol)
   Genes: CPT1A or CPT1C or CPT1B
   Evidence: PMID 8214594, 8496747, 8491807

88. Transport of Hexanoyl Carnitine into the Extra Cellular Fluid (MAR04724)
   Hexanoyl Carnitine [cytosol] => Hexanoyl Carnitine [extracellular]
   Evidence: PMID 19720082 Closed in the default model.

89. Production of Adipoylcarnitine (MAR04745)
   L-carnitine + Adipoyl Coenzyme A <=> CoA + Adipoyl Carnitine  (cytosol)
   Genes: CPT1A or CPT1C or CPT1B

90. Transport of Adipoyl Carnitine into Cytosol (MAR04728)
   Adipoyl Carnitine [peroxisome] <=> Adipoyl Carnitine [cytosol]
   Genes: SLC25A20
   Evidence: PMID 18264800

91. Transport of Adipoyl Carnitine into the Extra Cellular Fluid (MAR04747)
   Adipoyl Carnitine [cytosol] => Adipoyl Carnitine [extracellular]
   Evidence: PMID 19720082 Closed in the default model.

92. Production of Suberylcarnitine (MAR04759)
   L-carnitine + Suberyl Coenzyme A <=> CoA + Suberyl Carnitine  (cytosol)
   Genes: CPT1A or CPT1C or CPT1B

93. Transport of Suberyl Carnitine into the Extra Cellular Space (MAR04761)
   Suberyl Carnitine [cytosol] => Suberyl Carnitine [extracellular]
   Evidence: PMID 6959231 Closed in the default model.

94. Transport of Suberyl Carnitine into Cytosol (MAR06825)
   Suberyl Carnitine [peroxisome] <=> Suberyl Carnitine [cytosol]
   Genes: SLC25A20
   Evidence: PMID 18264800

95. Formation of Dodecanedioyl Carnitine (MAR05104)
   L-carnitine + Dodecanedioyl Coenzyme A <=> CoA + Dodecanedioyl Carnitine  (cytosol)
   Genes: CPT1A or CPT1C or CPT1B
   Evidence: PMID 16146704

96. Excretion of Dodecanedioyl Carnitine (MAR04517)
   Dodecanedioyl Carnitine [cytosol] => Dodecanedioyl Carnitine [extracellular]
   Evidence: PMID 16146704 Closed in the default model.

97. Malonylcoa->Malonylcarnitine (MAR05434)
   L-carnitine + malonyl-CoA => CoA + Malonyl Carnitine  (cytosol)
   Genes: CPT1A or CPT1C or CPT1B
   Evidence: PMID 12651823, 18192268 Closed in the default model.

98. Transport of Malonyl Carnitine into Extra Cellular Space (MAR04653)
   Malonyl Carnitine [cytosol] => Malonyl Carnitine [extracellular]
   Evidence: PMID 19720082 Closed in the default model.

99. Succ->C4Dcc (MAR05456)
   L-carnitine + succinyl-CoA => CoA + Succinyl Carnitine  (cytosol)
   Genes: CPT1A or CPT1C or CPT1B
   Evidence: PMID 15060085 Closed in the default model.

100. Transport of Succinyl Carnitine into Cytosol (MAR04661)
   Succinyl Carnitine [peroxisome] <=> Succinyl Carnitine [cytosol]
   Genes: SLC25A20
   Evidence: PMID 18264800

101. Transport of Succinyl Carnitine into the Extra Cellular Space (MAR04669)
   Succinyl Carnitine [cytosol] => Succinyl Carnitine [extracellular]
   Evidence: PMID 9266369 Closed in the default model.

102. Production of Glutaryl Carnitine (MAR05991)
   H+ + L-carnitine + glutaryl-CoA <=> CoA + Glutaryl Carnitine  (cytosol)
   Genes: CPT1A or CPT1C or CPT1B
   Evidence: PMID 16602100

103. Transport of Glutaryl Carnitine into the Extra Cellular Fluid (MAR04713)
   Glutaryl Carnitine [cytosol] => Glutaryl Carnitine [extracellular]
   Evidence: PMID 19720082 Closed in the default model.

104. (3-Hydroxyisovalerylcoa->3-Hydroxyisovalerylcarnitine) (MAR06278)
   L-carnitine + 3-Hydroxyisovaleryl Coenzyme A <=> CoA + 3-Hydroxy-Isovaleryl Carnitine  (cytosol)
   Genes: CPT1A or CPT1C or CPT1B
   Evidence: PMID 8582058

105. Transport of 3-Hydroxy-Isovaleryl Carnitine into Extra Cellular Space (MAR06504)
   3-Hydroxy-Isovaleryl Carnitine [cytosol] => 3-Hydroxy-Isovaleryl Carnitine [extracellular]
   Evidence: PMID 19720082 Closed in the default model.

106. Transport of 11-Octadecenoyl Carnitine into the Mitochondrial Matrix (MAR06598)
   L-carnitine + 11-Octadecenoyl Coenzyme A <=> CoA + 11-Octadecenoyl Carnitine  (cytosol)
   Genes: CPT1A or CPT1C or CPT1B

107. Transport of 11-Octadecenoyl Carnitine into the Mitochondrial Matrix (MAR06599)
   11-Octadecenoyl Carnitine [cytosol] <=> 11-Octadecenoyl Carnitine [mitochondria]
   Genes: SLC25A20

108. Transport of 11-Octadecenoyl Carnitine into the Mitochondrial Matrix (MAR06600)
   CoA + 11-Octadecenoyl Carnitine <=> L-carnitine + 11-Octadecenoyl Coenzyme A  (mitochondria)
   Genes: CPT2

109. Beta Oxidation Fatty Acid (MAR00780), EC 4.2.1.74
   5 CoA + 4 FAD + 5 H2O + 5 NAD+ + 11-Octadecenoyl Coenzyme A => 5 acetyl-CoA + 4 FADH2 + 5 H+ + 5 NADH + octanoyl-CoA  (mitochondria)
   Genes: ACADM or ACADS

110. Fatty Acid Beta Oxidation (C18:1->C16:1), Mitochondrial (MAR05345)
   CoA + FAD + H2O + NAD+ + 11-Octadecenoyl Coenzyme A => acetyl-CoA + FADH2 + H+ + NADH + palmitoleoyl-CoA  (mitochondria)
   Genes: ACADVL and HADHA and HADHB
   Evidence: PMID 20195903, 20490924, 17143551

111. Beta Oxidation Fatty Acid (MAR00772), EC 4.2.1.74
   4 CoA + 3 FAD + 4 H2O + 4 NAD+ + palmitoleoyl-CoA => 4 acetyl-CoA + 3 FADH2 + 4 H+ + 4 NADH + octanoyl-CoA  (mitochondria)
   Genes: ACADM or ACADS

112. Fatty Acid Beta Oxidation (C16:1->C14:1), Mitochondrial (MAR05188)
   CoA + FAD + H2O + NAD+ + palmitoleoyl-CoA => acetyl-CoA + FADH2 + H+ + NADH + 7-Tetradecenoyl Coenzyme A  (mitochondria)
   Genes: ACADVL and HADHA and HADHB
   Evidence: PMID 20195903, 20490924, 17143551

113. Fatty Acid Beta Oxidation (C14:1->C12:1), Mitochondrial (MAR05111)
   CoA + FAD + H2O + NAD+ + 7-Tetradecenoyl Coenzyme A => acetyl-CoA + FADH2 + H+ + NADH + 5-Dodecenoyl Coenzyme A  (mitochondria)
   Genes: ACADVL and HADHA and HADHB
   Evidence: PMID 20195903, 20490924, 17143551

114. Fatty Acid Beta Oxidation (C12:1->C10:1), Mitochondrial (MAR05044)
   CoA + FAD + H2O + NAD+ + 5-Dodecenoyl Coenzyme A => acetyl-CoA + FADH2 + H+ + NADH + trans-3-decenoyl-CoA  (mitochondria)
   Genes: ACADM and ECHS1 and HADH and ACAA2
   Evidence: PMID 20195903, 20490924, 17143551

115. Fatty Acid Beta Oxidation (C14:1->C14:1Oh), Mitochondrial (MAR05120)
   FAD + H2O + 7-Tetradecenoyl Coenzyme A => FADH2 + 3-Hydroxy Tetradecenoyl-7 Coenzyme A  (mitochondria)
   Genes: ACADVL and HADHA
   Evidence: PMID 21281499

116. Transport of 3-Hydroxytetradecenoyl Coenzyme A from Mitochondria into Cytosol (MAR04566)
   3-Hydroxy Tetradecenoyl-7 Coenzyme A [mitochondria] <=> 3-Hydroxy Tetradecenoyl-7 Coenzyme A [cytosol]
   Genes: DBI
   Evidence: PMID 20511713, 11859412, 16908521, 8001684

117. Production of 3-Hydroxyhexadecenoylcoa (MAR05190)
   FAD + H2O + palmitoleoyl-CoA => FADH2 + 3-Hydroxyhexadecenoyl Coenzyme A  (mitochondria)
   Genes: ACADVL and HADHA
   Evidence: PMID 9510849, 10657369

118. Transport of 3-Hydroxyhexadecenoylcoa from Mitochondria into the Cytosol (MAR06493)
   3-Hydroxyhexadecenoyl Coenzyme A [mitochondria] <=> 3-Hydroxyhexadecenoyl Coenzyme A [cytosol]
   Genes: DBI
   Evidence: PMID 20511713, 11859412, 16908521, 8001684

119. Beta Oxidation of Fatty Acid (MAR00789), EC 4.2.1.74
   5 CoA + 2 FAD + 5 H2O + linolenoyl-CoA + 5 NAD+ => 5 acetyl-CoA + 2 FADH2 + 5 H+ + 5 NADH + octanoyl-CoA  (mitochondria)
   Genes: ACADM or ACADS

120. Fatty Acid Beta Oxidation (C18:3->C16:3), Mitochondrial (MAR05359)
   CoA + FAD + H2O + linolenoyl-CoA + NAD+ => acetyl-CoA + FADH2 + H+ + NADH + 7,10,13-Hexadecatrienoyl Coenzyme A  (mitochondria)
   Genes: ACADVL and HADHA and HADHB
   Evidence: PMID 20195903, 20490924, 17143551

121. Fatty Acid Beta Oxidation (C16:3->C14:3), Mitochondrial (MAR05194)
   CoA + FAD + H2O + NAD+ + 7,10,13-Hexadecatrienoyl Coenzyme A => acetyl-CoA + FADH2 + H+ + NADH + 5,8,11-Tetradecatrienoyl Coenzyme A  (mitochondria)
   Genes: ACADVL and HADHA and HADHB
   Evidence: PMID 20195903, 20490924, 17143551

122. Fatty Acid Beta Oxidation (C14:3->C12:3), Mitochondrial (MAR05177)
   CoA + FAD + H2O + NAD+ + 5,8,11-Tetradecatrienoyl Coenzyme A => acetyl-CoA + FADH2 + H+ + NADH + 3,6,9-Dodecatrienoyl Coenzyme A  (mitochondria)
   Genes: ACADVL and HADHA and HADHB
   Evidence: PMID 20195903, 20490924, 17143551

123. Isomerization (C12:3), Mitochondrial (MAR05090)
   3,6,9-Dodecatrienoyl Coenzyme A => 2,6,9-Dodecatrienoyl Coenzyme A  (mitochondria)
   Genes: ECI1
   Evidence: PMID 15351645

124. Fatty Acid Beta Oxidation (C12:3->C10:2), Mitochondrial (MAR05083)
   CoA + H2O + NAD+ + 2,6,9-Dodecatrienoyl Coenzyme A => acetyl-CoA + H+ + NADH + 4,7-Decadienoyl Coenzyme A  (mitochondria)
   Genes: ECHS1 and HADH and ACAA2
   Evidence: PMID 20195903, 20490924, 17143551

125. Fatty Acid Beta Oxidation (C10:2->C10:3), Mitochondrial (MAR04978)
   FAD + 4,7-Decadienoyl Coenzyme A => FADH2 + 2,4,7-Decatrienoyl Coenzyme A  (mitochondria)
   Genes: ACADM
   Evidence: PMID 15337167

126. Fatty Acid Beta Oxidation (C10:3->C10:2), Mitochondrial (MAR05001)
   H+ + NADPH + 2,4,7-Decatrienoyl Coenzyme A => NADP+ + 3,7-Decadienoyl Coenzyme A  (mitochondria)
   Genes: DECR1
   Evidence: PMID 7818482

127. Isomerization (C10:2), Mitochondrial (MAR04988)
   3,7-Decadienoyl Coenzyme A => 2,7-Decadienoyl Coenzyme A  (mitochondria)
   Genes: ECI1
   Evidence: PMID 15351645

128. Fatty Acid Beta Oxidation (C10:2->C8:1), Mitochondrial (MAR04984)
   CoA + H2O + NAD+ + 2,7-Decadienoyl Coenzyme A => acetyl-CoA + H+ + NADH + 5-Octenoyl Coenzyme A  (mitochondria)
   Genes: ECHS1 and HADH and ACAA2
   Evidence: PMID 20195903, 20490924, 17143551

129. Fatty Acid Beta Oxidation (C8:1->C6:1), Mitochondrial (MAR06320)
   CoA + FAD + H2O + NAD+ + 5-Octenoyl Coenzyme A => acetyl-CoA + FADH2 + H+ + NADH + 3-Hexenoyl Coenzyme A  (mitochondria)
   Genes: ACADM and ECHS1 and HADH and ACAA2
   Evidence: PMID 20195903, 20490924, 17143551

130. Isomerization (C6:1), Mitochondrial (MAR06281)
   3-Hexenoyl Coenzyme A => (2E)-hexenoyl-CoA  (mitochondria)
   Genes: ECI1
   Evidence: PMID 15351645

131. Hydrolysis of 7, 10, 13-Hexadecatrienoylcoa to 7, 10, 13-Hexadecatrienoic Acid (MAR11740), EC 3.1.2.2
   H2O + 7,10,13-Hexadecatrienoyl Coenzyme A => CoA + H+ + (Z,Z,Z)-7,10,13-Hexadecatrienoic Acid  (mitochondria)
   Genes: ACOT7 or ACOT8 or ACOT13 or ACOT2
   Evidence: PMID 11755680 Closed in the default model.

132. Beta Oxidation Fatty Acid (MAR00784), EC 4.2.1.74
   5 CoA + 4 FAD + 5 H2O + 5 NAD+ + oleoyl-CoA => 5 acetyl-CoA + 4 FADH2 + 5 H+ + 5 NADH + octanoyl-CoA  (mitochondria)
   Genes: ACADM or ACADS

133. Fatty-Acid- Coenzyme A Ligase (MAR00740), EC 6.2.1.3
   ATP + CoA + Phytanate <=> AMP + phytanoyl-CoA + PPi  (cytosol)
   Genes: SLC27A2

134. Fatty-Acid- Coenzyme A Ligase (Butanoate), Mitochondrial (MAR00742), EC 6.2.1.2
   ATP + CoA + butyrate => AMP + butyryl-CoA + PPi  (mitochondria)
   Genes: ACSM1
   Evidence: PMID 11470804, 3297476

135. Beta Oxidation of Long Chain Fatty Acid (Odd Chain) (MAR00774), EC 1.3.99.3
   7 CoA + 7 FAD + 7 H2O + heptadecanoyl-CoA + 7 NAD+ => 7 acetyl-CoA + 7 FADH2 + 7 H+ + 7 NADH + propanoyl-CoA  (mitochondria)
   Genes: ACADM
   Evidence: PMID 2565344 Closed in the default model.

136. Beta Oxidation of Fatty Acid (MAR00785), EC 4.2.1.74
   5 CoA + 3 FAD + 5 H2O + linoleoyl-CoA + 5 NAD+ => 5 acetyl-CoA + 3 FADH2 + 5 H+ + 5 NADH + octanoyl-CoA  (mitochondria)
   Genes: ACADM or ACADS

137. Beta Oxidation of Fatty Acid (MAR00788), EC 4.2.1.74
   (6Z,9Z)-octadecadienoyl-CoA + 5 CoA + 3 FAD + 5 H2O + 5 NAD+ => 5 acetyl-CoA + 3 FADH2 + 5 H+ + 5 NADH + octanoyl-CoA  (mitochondria)
   Genes: ACADM or ACADS

138. Beta Oxidation of Long Chain Fatty Acid (MAR00869), EC 4.2.1.74
   CoA + eicosanoyl-CoA + FAD + H2O + NAD+ => acetyl-CoA + FADH2 + H+ + NADH + stearoyl-CoA  (mitochondria)
   Genes: ACADM or ACADS

139. Beta Oxidation of Long Chain Fatty Acid (MAR00776), EC 1.3.99.3
   CoA + FAD + H2O + NAD+ + stearoyl-CoA => acetyl-CoA + FADH2 + H+ + NADH + palmitoyl-CoA  (mitochondria)
   Genes: ACADM or ACADS
   Evidence: PMID 2565344, 3035565

140. Beta Oxidation of Long Chain Fatty Acid (MAR00756), EC 1.3.99.3
   7 CoA + 7 FAD + 7 H2O + 7 NAD+ + palmitoyl-CoA => 8 acetyl-CoA + 7 FADH2 + 7 H+ + 7 NADH  (mitochondria)
   Genes: ACADM or ACADS
   Evidence: PMID 2565344, 3035565

141. Beta Oxidation of Long Chain Fatty Acid (MAR00757), EC 4.2.1.74
   4 CoA + 4 FAD + 4 H2O + 4 NAD+ + palmitoyl-CoA => 4 acetyl-CoA + 4 FADH2 + 4 H+ + 4 NADH + octanoyl-CoA  (mitochondria)
   Genes: ACADM or ACADS

142. Palmitoyl Coenzyme A:Oxygen 2-Oxidoreductase (MAR02035), EC 1.3.99.3
   palmitoyl-CoA + ubiquinone => (2E)-hexadecenoyl-CoA + ubiquinol  (mitochondria)
   Genes: ACADVL or ACOX3 or ACADL or ACADM or ACOX1
   Evidence: PMID 17603022, 1774065, 3597357, 6240978, 7876265 Closed in the default model.

143. Fatty Acid Beta Oxidation (C16->C14), Mitochondrial (MAR05325)
   CoA + FAD + H2O + NAD+ + palmitoyl-CoA => acetyl-CoA + FADH2 + H+ + myristoyl-CoA + NADH  (mitochondria)
   Genes: ACADVL and HADHA and HADHB
   Evidence: PMID 20195903, 20490924, 17143551

144. Beta Oxidation of Long Chain Fatty Acid (MAR00752), EC 1.3.99.3
   6 CoA + 6 FAD + 6 H2O + myristoyl-CoA + 6 NAD+ => 7 acetyl-CoA + 6 FADH2 + 6 H+ + 6 NADH  (mitochondria)
   Genes: ACADM or ACADS
   Evidence: PMID 2565344

145. Trans-Tetradec-2-Enoyl Coenzyme A Reductase (MAR02183), EC 1.3.1.38
   myristoyl-CoA + NADP+ <=> (2E)-tetradecenoyl-CoA + H+ + NADPH  (mitochondria)
   Genes: PECR or MECR
   Evidence: PMID 12654921

146. Acyl-CoA Oxidase (MAR02370), EC 1.3.3.6
   myristoyl-CoA + ubiquinone => (2E)-tetradecenoyl-CoA + ubiquinol  (mitochondria)
   Genes: ACOX3 or ACOX1
   Evidence: PMID 17603022, 1774065, 3597357, 6240978, 7876265 Closed in the default model.

147. Fatty Acid Beta Oxidation (C14->C12), Mitochondrial (MAR05179)
   CoA + FAD + H2O + myristoyl-CoA + NAD+ => acetyl-CoA + FADH2 + H+ + lauroyl-CoA + NADH  (mitochondria)
   Genes: ACADVL and HADHA and HADHB
   Evidence: PMID 20195903, 20490924, 17143551

148. Trans-Dodec-2-Enoyl Coenzyme A Reductase (MAR02149), EC 1.3.1.38
   lauroyl-CoA + NADP+ <=> (2E)-dodecenoyl-CoA + H+ + NADPH  (mitochondria)
   Genes: PECR or MECR
   Evidence: PMID 12654921

149. Acyl-CoA Oxidase (MAR02367), EC 1.3.3.6
   lauroyl-CoA + ubiquinone => (2E)-dodecenoyl-CoA + ubiquinol  (mitochondria)
   Genes: ACOX3 or ACOX1
   Evidence: PMID 17603022, 1774065, 3597357, 6240978, 7876265 Closed in the default model.

150. Fatty Acid Beta Oxidation (C12->C10), Mitochondrial (MAR05095)
   CoA + FAD + H2O + lauroyl-CoA + NAD+ => acetyl-CoA + decanoyl-CoA + FADH2 + H+ + NADH  (mitochondria)
   Genes: ACADM and ECHS1 and HADH and ACAA2
   Evidence: PMID 20195903, 20490924, 17143551 Closed in the default model.

151. Trans-Dec-2-Enoyl Coenzyme A Reductase (MAR02187), EC 1.3.1.38
   decanoyl-CoA + NADP+ <=> (2E)-decenoyl-CoA + H+ + NADPH  (mitochondria)
   Genes: PECR or MECR
   Evidence: PMID 12654921

152. Fatty Acid Beta Oxidation (C10:1->C8), Mitochondrial (MAR04967)
   (2E)-decenoyl-CoA + CoA + H2O + NAD+ => acetyl-CoA + H+ + NADH + octanoyl-CoA  (mitochondria)
   Genes: ECHS1 and HADH and ACAA2
   Evidence: PMID 20195903, 20490924, 17143551

153. Acyl-CoA Oxidase (MAR02373), EC 1.3.3.6
   decanoyl-CoA + ubiquinone => (2E)-decenoyl-CoA + ubiquinol  (mitochondria)
   Genes: ACOX3 or ACOX1
   Evidence: PMID 17603022, 1774065, 3597357, 6240978, 7876265 Closed in the default model.

154. Fatty Acid Beta Oxidation (C10->Ohc10), Mitochondrial (MAR05019)
   decanoyl-CoA + FAD + H2O => (S)-hydroxydecanoyl-CoA + FADH2  (mitochondria)
   Genes: ACADM and ECHS1
   Evidence: PMID 1730577, 1912723, 7318031 Closed in the default model.

155. Transport of (S)-3-Hydroxydecanoyl Coenzyme A from Mitochondria into the Cytosol (MAR06487)
   (S)-hydroxydecanoyl-CoA [mitochondria] <=> (S)-hydroxydecanoyl-CoA [cytosol]
   Genes: DBI
   Evidence: PMID 20511713, 11859412, 16908521, 8001684

156. Fatty Acid Beta Oxidation (C10->C8), Mitochondrial (MAR05024)
   CoA + decanoyl-CoA + FAD + H2O + NAD+ => acetyl-CoA + FADH2 + H+ + NADH + octanoyl-CoA  (mitochondria)
   Genes: ACADM and ECHS1 and HADH and ACAA2
   Evidence: PMID 20195903, 20490924, 17143551 Closed in the default model.

157. Fatty Acid Beta Oxidation (C12->Ohc12), Mitochondrial (MAR05098)
   FAD + H2O + lauroyl-CoA => (S)-3-hydroxydodecanoyl-CoA + FADH2  (mitochondria)
   Genes: ACADM and ECHS1
   Evidence: PMID 1730577 Closed in the default model.

158. Transport of (S)-3-Hydroxydodecanoyl Coenzyme A from Mitochondria into the Cytosol (MAR06489)
   (S)-3-hydroxydodecanoyl-CoA [mitochondria] <=> (S)-3-hydroxydodecanoyl-CoA [cytosol]
   Genes: DBI
   Evidence: PMID 20511713, 11859412, 16908521, 8001684

159. Fatty Acid Beta Oxidation (C14->C14Oh), Mitochondrial (MAR05181)
   FAD + H2O + myristoyl-CoA => (S)-3-hydroxytetradecanoyl-CoA + FADH2  (mitochondria)
   Genes: ACADVL and HADHA
   Evidence: PMID 11427448

160. Transport of (S)-3-Hydroxytetradecanoyl Coenzyme A from Mitochondria into the Cytosol (MAR06586)
   (S)-3-hydroxytetradecanoyl-CoA [mitochondria] <=> (S)-3-hydroxytetradecanoyl-CoA [cytosol]
   Genes: DBI
   Evidence: PMID 20511713, 11859412, 16908521, 8001684